Cardiolipin Biosynthesis CL(10:0/10:0/20:0/i-22:0) (SMP0175554)

Organism: Homo sapiens
Category: Metabolic

Summary:
Cardiolipin (CL) is an important component of the inner mitochondrial membrane where it constitutes about 20% of the total lipid composition. It is essential for the optimal function of numerous enzymes that are involved in mitochondrial energy metabolism (Wikipedia). Cardiolipin biosynthesis occurs mainly in the mitochondria, but there also exists an alternative synthesis route for CDP-diacylglycerol that takes place in the endoplasmic reticulum. This second route may supplement this pathway. All membrane-localized enzymes are coloured dark green in the image. First, dihydroxyacetone phosphate (or glycerone phosphate) from glycolysis is used by the cytosolic enzyme glycerol-3-phosphate dehydrogenase [NAD(+)] to synthesize sn-glycerol 3-phosphate. Second, the mitochondrial outer membrane enzyme glycerol-3-phosphate acyltransferase esterifies an acyl-group to the sn-1 position of sn-glycerol 3-phosphate to form 1-acyl-sn-glycerol 3-phosphate (lysophosphatidic acid or LPA). Third, the enzyme 1-acyl-sn-glycerol-3-phosphate acyltransferase converts LPA into phosphatidic acid (PA or 1,2-diacyl-sn-glycerol 3-phosphate) by esterifying an acyl-group to the sn-2 position of the glycerol backbone. PA is then transferred to the inner mitochondrial membrane to continue cardiolipin synthesis. Fourth, magnesium-dependent phosphatidate cytidylyltransferase catalyzes the conversion of PA into CDP-diacylglycerol. Fifth, CDP-diacylglycerol--glycerol-3-phosphate 3-phosphatidyltransferase synthesizes phosphatidylglycerophosphate (PGP). Sixth, phosphatidylglycerophosphatase and protein-tyrosine phosphatase dephosphorylates PGP to form phosphatidylglycerol (PG). Last, cardiolipin synthase catalyzes the synthesis of cardiolipin by transferring a phosphatidyl group from a second CDP-diacylglycerol to PG. It requires a divalent metal cation cofactor.

References:
PMID 16678169, PMID 21173190, PMID 22409430, PMID 16460752, PMID 24549054, PMID 7772607, PMID 14702039, PMID 17974005